Amino Acid Metabolism in an organism or community that the file does not name
Subsystem of ML_bin_9_pep (JianfengLiu1/Biohydrogen_GEMs_iMeta), a genome-scale metabolic model of an organism or community that the file does not name. It holds 30 reactions and 9 genes.
The model file names no subsystems; reactions are grouped by the subsystem or pathway that their identifiers have in BiGG, VMH, KEGG or MetaCyc, so a group may be only a fragment of its pathway.

1. O3-Acetyl-L-serine acetate-lyase (adding hydrogen sulfide)
   O-Acetyl-L-serine + Reduced thioredoxin + Thiosulfate -> Acetate + L-Cysteine + Sulfite + Oxidized thioredoxin + H+  (cytosol)
   Genes: ML_bin_9_GM000396

2. Gly-Cys aminopeptidase
   Gly-Cys + H2O <-> L-Cysteine + Glycine + H+  (cytosol)
   Genes: ML_bin_9_GM002002

3. Aminopeptidase
   Gly asn L + H2O <-> L-Asparagine + Glycine  (cytosol)
   Genes: ML_bin_9_GM002002

4. Aminopeptidase
   Gly asp L + H2O <-> L-Aspartate + Glycine  (cytosol)
   Genes: ML_bin_9_GM002002

5. Aminopeptidase
   Ala L asp L + H2O <-> L-Alanine + L-Aspartate  (cytosol)
   Genes: ML_bin_9_GM002002

6. Aminopeptidase
   Ala-Gln + H2O <-> L-Alanine + L-Glutamine  (cytosol)
   Genes: ML_bin_9_GM002002

7. Aminopeptidase
   H2O + H+ + Met L ala L C8H16N2O3S <-> L-Alanine + L-Methionine  (cytosol)
   Genes: ML_bin_9_GM002002

8. Aminopeptidase
   Ala-L-Thr-L + H2O <-> L-Alanine + L-Threonine  (cytosol)
   Genes: ML_bin_9_GM002002

9. Aminopeptidase
   L-alanylglycine + H2O <-> L-Alanine + Glycine  (cytosol)
   Genes: ML_bin_9_GM002002

10. Aminopeptidase
   Ala L glu L + H2O <-> L-Alanine + L-Glutamate  (cytosol)
   Genes: ML_bin_9_GM002002

11. Aminopeptidase
   Ala-Leu + H2O <-> L-Alanine + L-Leucine  (cytosol)
   Genes: ML_bin_9_GM002002

12. Aminopeptidase
   Ala-His + H2O <-> L-Alanine + L-Histidine  (cytosol)
   Genes: ML_bin_9_GM002002

13. Gly-Leu aminopeptidase
   Gly-Leu + H2O <-> Glycine + L-Leucine + H+  (cytosol)
   Genes: ML_bin_9_GM002002

14. Aminopeptidase
   Gly-Gln + H2O <-> L-Glutamine + Glycine  (cytosol)
   Genes: ML_bin_9_GM002002

15. Carbamoyl-phosphate synthase (glutamine-hydrolysing)
   2 ATP + L-Glutamine + H2O + Bicarbonate -> 2 ADP + Carbamoyl phosphate + L-Glutamate + 2 H+ + Phosphate  (cytosol)
   Genes: ML_bin_9_GM001719 and ML_bin_9_GM001720

16. Aminopeptidase
   Gly glu L + H2O <-> L-Glutamate + Glycine  (cytosol)
   Genes: ML_bin_9_GM002002

17. Ornithine transacetylase, EC 2.3.1.35
   N2-Acetyl-L-ornithine + L-Glutamate <-> N-Acetyl-L-glutamate + Ornithine  (cytosol)
   Genes: ML_bin_9_GM001156
   Rhea 15349, 15350; KEGG R02282; MetaNetX MNXR102221

18. Aminopeptidase
   Gly-Met + H2O <-> Glycine + L-Methionine  (cytosol)
   Genes: ML_bin_9_GM002002

19. Gly-Phe aminopeptidase
   Gly-Phe + H2O <-> Glycine + L-Phenylalanine + H+  (cytosol)
   Genes: ML_bin_9_GM002002

20. Gly-Try aminopeptidase
   Gly-Tyr + H2O <-> Glycine + L-Tyrosine + H+  (cytosol)
   Genes: ML_bin_9_GM002002

21. Phospho-threonine phosphatase
   H2O + L-Threonine O-3-phosphate <-> Phosphate + L-Threonine  (cytosol)
   Genes: ML_bin_9_GM001941

22. Aminopeptidase
   Gly pro L C7H12N2O3 + H2O -> Glycine + H+ + L-Proline  (cytosol)
   Genes: ML_bin_9_GM002002

23. Aminopeptidase
   H2O + Proline-histidine-glutamine tripeptide -> L-Glutamate + L-Histidine + L-Proline  (cytosol)
   Genes: ML_bin_9_GM002002

24. Aminopeptidase
   H2O + Lysine-glutamine-glycine tripeptide -> L-Glutamate + Glycine + L-Lysine  (cytosol)
   Genes: ML_bin_9_GM002002

25. Aminopeptidase
   Glycine-glycine-glutamine tripeptide + H2O -> L-Glutamine + 2 Glycine  (cytosol)
   Genes: ML_bin_9_GM002002

26. Aminopeptidase
   H2O + Serine-glutamine-glycine tripeptide -> L-Glutamate + Glycine + L-Serine  (cytosol)
   Genes: ML_bin_9_GM002002

27. Chorismate synthase
   5-O-(1-Carboxyvinyl)-3-phosphoshikimate -> Chorismate + Phosphate  (cytosol)
   Genes: ML_bin_9_GM002005

28. Histidinol-phosphatase
   H2O + L-Histidinol phosphate -> L-Histidinol + Phosphate  (cytosol)
   Genes: ML_bin_9_GM001601

29. LL-diaminopimelate aminotransferase, EC 2.6.1.83
   LL-2,6-Diaminoheptanedioate + 2-Oxoglutarate -> L-Glutamate + H2O + H+ + 2,3,4,5-Tetrahydrodipicolinate  (cytosol)
   Genes: ML_bin_9_GM000288
   Rhea 23988, 23989; KEGG R07613; MetaNetX MNXR97144

30. Homoserine kinase
   ATP + L-Homoserine -> ADP + O-Phospho-L-homoserine  (cytosol)